One subsystem of Results_151012_glucose_0.25_iMM904_NADcorrected_1127_FTHFLm_YPD_g_m_n_c (tlawrence3/Tasmanian-Devil), a genome-scale metabolic model of Saccharomyces cerevisiae S288C: 3 reactions and 10 genes.
The model file names no subsystems; reactions are grouped by the subsystem or pathway that their identifiers have in BiGG, VMH, KEGG or MetaCyc, so a group may be only a fragment of its pathway.

reaction | equation | compartment | EC | gene rule | PMID
Endo 1 3 beta glucan glucohydrase | 1 3 beta D Glucan → D_Glucose | cytosol | - | BGL2 [YGR282C] | -
Exo 1 3 beta glucan glucohydrase | 1 3 beta D Glucan → D_Glucose | extracellular space | - | SPR1 [YOR190W] or EXG2 [YDR261C] or EXG1 [YLR300W] | -
Alpha glucosidase | Maltose → 2 D_Glucose | cytosol | 3.2.1.20 | MAL32 [YBR299W] or MAL12 [YGR292W] or IMA4 [YJL221C] or IMA1 [YGR287C] or IMA3 [YIL172C] or IMA5 [YJL216C] | -

Subsystem: Starch and sucrose metabolism